pair3_60-190GAP (csiro/PLUM): Exchange and demand reactions
Organism: Pseudomonas aeruginosa PAO1
217 reactions.

Boundary reactions, cytosol, closed by default: meso-2,6-Diaminoheptanedioate; 3-Phospho-D-glycerate; 4-Methyl-5-(2-hydroxyethyl)-thiazole; Acetoacetyl-CoA; Acetyl-CoA; ADP; 2-Oxoglutarate; L-Alanine; AMP; L-Arginine; L-Asparagine; L-Aspartate; ATP; Cardiolipin; CMP; CO2; Coenzyme A; CTP; L-Cysteine; dAMP; dATP; dCMP; dCTP; dGMP; dGTP; Dihydroxyacetone phosphate; dTMP; dTTP; D-Erythrose 4-phosphate; D-Fructose 6-phosphate; octadecanoate (n-C18:0); hexadecanoate (n-C16:0); Glyceraldehyde 3-phosphate; D-Glucose 6-phosphate; Glycolaldehyde; D-Glucose; L-Glutamine; L-Glutamate; Glycine; Glycerol; Glycogen C6H10O5; GMP; GTP; H2O; H+; Heme O; L-Histidine; L-Isoleucine; L-Lactate; L-Leucine; L-Lysine; Malonyl-CoA; L-Methionine; Nicotinamide adenine dinucleotide; Nicotinamide adenine dinucleotide phosphate; Nicotinamide adenine dinucleotide phosphate - reduced; Ammonium; O2; Oxaloacetate; Phosphoenolpyruvate; L-Phenylalanine; Phosphate; Diphosphate; L-Proline; Pyruvate; alpha-D-Ribose 5-phosphate; L-Serine; Siroheme; Sulfate; L-Threonine; L-Tryptophan; tetradecanoate (C14:0); L-Tyrosine; UDP-N-acetyl-D-glucosamine; UDP-N-acetylmuramate; UDPglucose; UMP; Urea; UTP; L-Valine; 5-Methyltetrahydrofolate; cardiolipin; FAD; Pseudomonas aeruginosa LPS core + KDO2-lipidA; phosphatidylethanolamine; Peptidoglycan subunit of Escherichia coli; phosphatidylglycerol; Protoheme; phosphatidylserine; Putrescine; Spermidine; Succinyl-CoA; Acetylated Alginate; L-rhamnosyl-Lrhamnosyl-3-hydroxydecanoyl-3-hydroxydecanoate; pyocyanin.
Boundary reactions, cytosol, leaves the system: Undecaprenyl diphosphate.
Boundary reactions, extracellular, leaves the system: 2-Dehydro-D-gluconate; 4-Aminobutanoate; 4-Hydroxybenzoate; 5-Methylthioadenosine; Pseudomonas aeruginosa A-band lipopolysaccharide; Aerobactin; Acetate; Acetaldehyde; Adenine; Agmatine; 2-Oxoglutarate; beta-Alanine; D-Alanine; L-Alanine; Acetylated Alginate; Allantoin; L-Arginine; L-Ascorbate; L-Asparagine; L-Aspartate; (R,R)-2,3-Butanediol; butanesulfonate; cellobiose; Choline; Citrate; L-Carnitine; Cytosine; L-Cysteine; L-Cystine; 5'-Deoxyadenosine; ethanesulfonate; Ethanol; Fe-enterobactin; Ferrichrome; N-Formyl-L-methionine; D-Fructose; Fumarate; D-Glucono-1,5-lactone; gamma-butyrobetaine; Glycolaldehyde; D-Gluconate; L-Glutamine; D-Glutamate; L-Glutamate; Glutarate; Glycine; Glycine betaine; Glycerol; sn-Glycerol 3-phosphate; Guanine; hexadecanoate (n-C16:0); hexanesulfonate; L-Histidine; Hypoxanthine; L-Isoleucine; L-Lactate; L-Leucine; L-Lysine; D-Malate; L-Malate; Malonate; D-Mannose; D-Methionine; L-Methionine; D-Mannitol; Molybdate; Methanesulfonate; cis,cis-muconate; Myristoyl-ACP (n-C14:0ACP); Myristate; Fatty acid (n-C14:0) fa2; Ni2+; Nitrite; Nitrate; octadecanoate (n-C18:0); 2-oxohexanedioic acid; L-Ornithine; Orotate; Palmitoyl-ACP (n-C16:0ACP); peptide; L-Phenylalanine; Phosphonate; 2-heptyl-3-hydroxy-4-quinolone; L-Proline; proline betaine; Putrescine; Pyruvate; D-Ribose; D-Serine; L-Serine; Spermidine; Succinate; Taurine; Thiamin; L-Threonine; Trehalose; L-Tryptophan; L-Tyrosine; Uracil; Urea; L-Valine; Xanthine; D-Xylose.
Boundary reactions, extracellular, both ways: Cadmium; CO2; Co2+; Cu2+; Fe2+; Fe3+; D-Glucose; H+; H2O; K+; Mg; Mn2+; N2; Sodium; Ammonium; O2; Phosphate; Sulfate; Zinc.